AGORA2 Salmonella enterica subsp enterica serovar Gallinarum str 287 91: Nucleotide salvage pathway
Organism: Salmonella enterica subsp enterica serovar Gallinarum str 287 91
4 reactions and 6 genes.

reaction | equation | compartment | EC | gene rule | PMID
ADPT: Adenine Phosphoribosyltransferase | Adenine + 5-Phospho-alpha-D-ribose 1-diphosphate → AMP + Diphosphate | cytosol | 2.4.2.7, 2.4.2.8 | SG_RS02475 or WP_000127344.1 | -
GUAPRT: Guanine Phosphoribosyltransferase | Guanine + 5-Phospho-alpha-D-ribose 1-diphosphate → GMP + Diphosphate | cytosol | 2.4.2.22, 2.4.2.7, 2.4.2.8 | SG_RS00875 or SG_RS01640 | -
HXPRT: Hypoxanthine Phosphoribosyltransferase (Hypoxanthine) | Hypoxanthine + 5-Phospho-alpha-D-ribose 1-diphosphate → IMP + Diphosphate | cytosol | 2.4.2.8 | SG_RS00875 | -
UPPRT: uracil phosphoribosyltransferase | 5-Phospho-alpha-D-ribose 1-diphosphate + uracil → Diphosphate + UMP | cytosol | 2.4.2.9 | unknown gene and (WP_000706208.1 or SG_RS12730) | -